# Liver carboxylesterase 1 (gene CES1, UniProt P23141, HMDBP00497, locus 16q22.2); also called ACAT, Acyl-coenzyme A:cholesterol acyltransferase, Brain carboxylesterase hBr1, Cocaine carboxylesterase, Egasyn, HMSE, Monocyte/macrophage serine esterase, REH, Retinyl ester hydrolase, Serine esterase 1, TGH, Triacylglycerol hydrolase, Carboxylesterase 1, Methylumbelliferyl-acetate deacetylase 1, CE-1, hCE-1 (part 25 of 28)

Organism: Homo sapiens

## Associated metabolites
TG(22:4(7Z,10Z,13Z,16Z)/18:2(9Z,12Z)/18:3(9Z,12Z,15Z)); TG(22:4(7Z,10Z,13Z,16Z)/18:2(9Z,12Z)/18:4(6Z,9Z,12Z,15Z)); TG(22:4(7Z,10Z,13Z,16Z)/18:2(9Z,12Z)/20:4(8Z,11Z,14Z,17Z)); TG(22:4(7Z,10Z,13Z,16Z)/18:2(9Z,12Z)/20:5(5Z,8Z,11Z,14Z,17Z)); TG(22:4(7Z,10Z,13Z,16Z)/18:2(9Z,12Z)/22:5(7Z,10Z,13Z,16Z,19Z)); TG(22:4(7Z,10Z,13Z,16Z)/18:2(9Z,12Z)/22:6(4Z,7Z,10Z,13Z,16Z,19Z)); TG(22:4(7Z,10Z,13Z,16Z)/18:2(9Z,12Z)/O-18:0); TG(22:4(7Z,10Z,13Z,16Z)/18:3(6Z,9Z,12Z)/22:4(7Z,10Z,13Z,16Z)); TG(22:4(7Z,10Z,13Z,16Z)/18:3(6Z,9Z,12Z)/22:5(4Z,7Z,10Z,13Z,16Z)); TG(22:4(7Z,10Z,13Z,16Z)/18:3(6Z,9Z,12Z)/18:3(9Z,12Z,15Z)); TG(22:4(7Z,10Z,13Z,16Z)/18:3(6Z,9Z,12Z)/18:4(6Z,9Z,12Z,15Z)); TG(22:4(7Z,10Z,13Z,16Z)/18:3(6Z,9Z,12Z)/20:4(8Z,11Z,14Z,17Z)); TG(22:4(7Z,10Z,13Z,16Z)/18:3(6Z,9Z,12Z)/20:5(5Z,8Z,11Z,14Z,17Z)); TG(22:4(7Z,10Z,13Z,16Z)/18:3(6Z,9Z,12Z)/22:5(7Z,10Z,13Z,16Z,19Z)); TG(22:4(7Z,10Z,13Z,16Z)/18:3(6Z,9Z,12Z)/22:6(4Z,7Z,10Z,13Z,16Z,19Z)); TG(22:4(7Z,10Z,13Z,16Z)/18:3(6Z,9Z,12Z)/O-18:0); TG(22:4(7Z,10Z,13Z,16Z)/20:2n6/22:4(7Z,10Z,13Z,16Z)); TG(22:4(7Z,10Z,13Z,16Z)/20:2n6/22:5(4Z,7Z,10Z,13Z,16Z)); TG(22:4(7Z,10Z,13Z,16Z)/20:2n6/18:3(9Z,12Z,15Z)); TG(22:4(7Z,10Z,13Z,16Z)/20:2n6/18:4(6Z,9Z,12Z,15Z)); TG(22:4(7Z,10Z,13Z,16Z)/20:2n6/20:4(8Z,11Z,14Z,17Z)); TG(22:4(7Z,10Z,13Z,16Z)/20:2n6/20:5(5Z,8Z,11Z,14Z,17Z)); TG(22:4(7Z,10Z,13Z,16Z)/20:2n6/22:5(7Z,10Z,13Z,16Z,19Z)); TG(22:4(7Z,10Z,13Z,16Z)/20:2n6/22:6(4Z,7Z,10Z,13Z,16Z,19Z)); TG(22:4(7Z,10Z,13Z,16Z)/20:2n6/O-18:0); TG(22:4(7Z,10Z,13Z,16Z)/20:3n6/22:4(7Z,10Z,13Z,16Z)); TG(22:4(7Z,10Z,13Z,16Z)/20:3n6/22:5(4Z,7Z,10Z,13Z,16Z)); TG(22:4(7Z,10Z,13Z,16Z)/20:3n6/18:3(9Z,12Z,15Z)); TG(22:4(7Z,10Z,13Z,16Z)/20:3n6/18:4(6Z,9Z,12Z,15Z)); TG(22:4(7Z,10Z,13Z,16Z)/20:3n6/20:4(8Z,11Z,14Z,17Z)); TG(22:4(7Z,10Z,13Z,16Z)/20:3n6/20:5(5Z,8Z,11Z,14Z,17Z)); TG(22:4(7Z,10Z,13Z,16Z)/20:3n6/22:5(7Z,10Z,13Z,16Z,19Z)); TG(22:4(7Z,10Z,13Z,16Z)/20:3n6/22:6(4Z,7Z,10Z,13Z,16Z,19Z)); TG(22:4(7Z,10Z,13Z,16Z)/20:3n6/O-18:0); TG(22:4(7Z,10Z,13Z,16Z)/20:4(5Z,8Z,11Z,14Z)/22:4(7Z,10Z,13Z,16Z)); TG(22:4(7Z,10Z,13Z,16Z)/20:4(5Z,8Z,11Z,14Z)/22:5(4Z,7Z,10Z,13Z,16Z)); TG(22:4(7Z,10Z,13Z,16Z)/20:4(5Z,8Z,11Z,14Z)/18:3(9Z,12Z,15Z)); TG(22:4(7Z,10Z,13Z,16Z)/20:4(5Z,8Z,11Z,14Z)/18:4(6Z,9Z,12Z,15Z)); TG(22:4(7Z,10Z,13Z,16Z)/20:4(5Z,8Z,11Z,14Z)/20:4(8Z,11Z,14Z,17Z)); TG(22:4(7Z,10Z,13Z,16Z)/20:4(5Z,8Z,11Z,14Z)/20:5(5Z,8Z,11Z,14Z,17Z)); TG(22:4(7Z,10Z,13Z,16Z)/20:4(5Z,8Z,11Z,14Z)/22:5(7Z,10Z,13Z,16Z,19Z)); TG(22:4(7Z,10Z,13Z,16Z)/20:4(5Z,8Z,11Z,14Z)/22:6(4Z,7Z,10Z,13Z,16Z,19Z)); TG(22:4(7Z,10Z,13Z,16Z)/20:4(5Z,8Z,11Z,14Z)/O-18:0); TG(22:4(7Z,10Z,13Z,16Z)/22:2(13Z,16Z)/22:4(7Z,10Z,13Z,16Z)); TG(22:4(7Z,10Z,13Z,16Z)/22:2(13Z,16Z)/22:5(4Z,7Z,10Z,13Z,16Z)); TG(22:4(7Z,10Z,13Z,16Z)/22:2(13Z,16Z)/18:3(9Z,12Z,15Z)); TG(22:4(7Z,10Z,13Z,16Z)/22:2(13Z,16Z)/18:4(6Z,9Z,12Z,15Z)); TG(22:4(7Z,10Z,13Z,16Z)/22:2(13Z,16Z)/20:4(8Z,11Z,14Z,17Z)); TG(22:4(7Z,10Z,13Z,16Z)/22:2(13Z,16Z)/20:5(5Z,8Z,11Z,14Z,17Z)); TG(22:4(7Z,10Z,13Z,16Z)/22:2(13Z,16Z)/22:5(7Z,10Z,13Z,16Z,19Z)); TG(22:4(7Z,10Z,13Z,16Z)/22:2(13Z,16Z)/22:6(4Z,7Z,10Z,13Z,16Z,19Z)); TG(22:4(7Z,10Z,13Z,16Z)/22:2(13Z,16Z)/O-18:0); TG(22:4(7Z,10Z,13Z,16Z)/22:4(7Z,10Z,13Z,16Z)/22:4(7Z,10Z,13Z,16Z)); TG(22:4(7Z,10Z,13Z,16Z)/22:4(7Z,10Z,13Z,16Z)/22:5(4Z,7Z,10Z,13Z,16Z)); TG(22:4(7Z,10Z,13Z,16Z)/22:4(7Z,10Z,13Z,16Z)/18:3(9Z,12Z,15Z)); TG(22:4(7Z,10Z,13Z,16Z)/22:4(7Z,10Z,13Z,16Z)/18:4(6Z,9Z,12Z,15Z)); TG(22:4(7Z,10Z,13Z,16Z)/22:4(7Z,10Z,13Z,16Z)/20:4(8Z,11Z,14Z,17Z)); TG(22:4(7Z,10Z,13Z,16Z)/22:4(7Z,10Z,13Z,16Z)/20:5(5Z,8Z,11Z,14Z,17Z)); TG(22:4(7Z,10Z,13Z,16Z)/22:4(7Z,10Z,13Z,16Z)/22:5(7Z,10Z,13Z,16Z,19Z)); TG(22:4(7Z,10Z,13Z,16Z)/22:4(7Z,10Z,13Z,16Z)/22:6(4Z,7Z,10Z,13Z,16Z,19Z)); TG(22:4(7Z,10Z,13Z,16Z)/22:4(7Z,10Z,13Z,16Z)/O-18:0); TG(22:4(7Z,10Z,13Z,16Z)/22:5(4Z,7Z,10Z,13Z,16Z)/22:4(7Z,10Z,13Z,16Z)); TG(22:4(7Z,10Z,13Z,16Z)/22:5(4Z,7Z,10Z,13Z,16Z)/22:5(4Z,7Z,10Z,13Z,16Z)); TG(22:4(7Z,10Z,13Z,16Z)/22:5(4Z,7Z,10Z,13Z,16Z)/18:3(9Z,12Z,15Z)); TG(22:4(7Z,10Z,13Z,16Z)/22:5(4Z,7Z,10Z,13Z,16Z)/18:4(6Z,9Z,12Z,15Z)); TG(22:4(7Z,10Z,13Z,16Z)/22:5(4Z,7Z,10Z,13Z,16Z)/20:4(8Z,11Z,14Z,17Z)); TG(22:4(7Z,10Z,13Z,16Z)/22:5(4Z,7Z,10Z,13Z,16Z)/20:5(5Z,8Z,11Z,14Z,17Z)); TG(22:4(7Z,10Z,13Z,16Z)/22:5(4Z,7Z,10Z,13Z,16Z)/22:5(7Z,10Z,13Z,16Z,19Z)); TG(22:4(7Z,10Z,13Z,16Z)/22:5(4Z,7Z,10Z,13Z,16Z)/22:6(4Z,7Z,10Z,13Z,16Z,19Z)); TG(22:4(7Z,10Z,13Z,16Z)/22:5(4Z,7Z,10Z,13Z,16Z)/O-18:0); TG(22:4(7Z,10Z,13Z,16Z)/18:3(9Z,12Z,15Z)/22:4(7Z,10Z,13Z,16Z)); TG(22:4(7Z,10Z,13Z,16Z)/18:3(9Z,12Z,15Z)/22:5(4Z,7Z,10Z,13Z,16Z)); TG(22:4(7Z,10Z,13Z,16Z)/18:3(9Z,12Z,15Z)/18:3(9Z,12Z,15Z)); TG(22:4(7Z,10Z,13Z,16Z)/18:3(9Z,12Z,15Z)/18:4(6Z,9Z,12Z,15Z)); TG(22:4(7Z,10Z,13Z,16Z)/18:3(9Z,12Z,15Z)/20:4(8Z,11Z,14Z,17Z)); TG(22:4(7Z,10Z,13Z,16Z)/18:3(9Z,12Z,15Z)/20:5(5Z,8Z,11Z,14Z,17Z)); TG(22:4(7Z,10Z,13Z,16Z)/18:3(9Z,12Z,15Z)/22:5(7Z,10Z,13Z,16Z,19Z)); TG(22:4(7Z,10Z,13Z,16Z)/18:3(9Z,12Z,15Z)/22:6(4Z,7Z,10Z,13Z,16Z,19Z)); TG(22:4(7Z,10Z,13Z,16Z)/18:3(9Z,12Z,15Z)/O-18:0); TG(22:4(7Z,10Z,13Z,16Z)/18:4(6Z,9Z,12Z,15Z)/22:4(7Z,10Z,13Z,16Z)); TG(22:4(7Z,10Z,13Z,16Z)/18:4(6Z,9Z,12Z,15Z)/22:5(4Z,7Z,10Z,13Z,16Z)); TG(22:4(7Z,10Z,13Z,16Z)/18:4(6Z,9Z,12Z,15Z)/18:3(9Z,12Z,15Z)); TG(22:4(7Z,10Z,13Z,16Z)/18:4(6Z,9Z,12Z,15Z)/18:4(6Z,9Z,12Z,15Z)); TG(22:4(7Z,10Z,13Z,16Z)/18:4(6Z,9Z,12Z,15Z)/20:4(8Z,11Z,14Z,17Z)); TG(22:4(7Z,10Z,13Z,16Z)/18:4(6Z,9Z,12Z,15Z)/20:5(5Z,8Z,11Z,14Z,17Z)); TG(22:4(7Z,10Z,13Z,16Z)/18:4(6Z,9Z,12Z,15Z)/22:5(7Z,10Z,13Z,16Z,19Z)); TG(22:4(7Z,10Z,13Z,16Z)/18:4(6Z,9Z,12Z,15Z)/22:6(4Z,7Z,10Z,13Z,16Z,19Z)); TG(22:4(7Z,10Z,13Z,16Z)/18:4(6Z,9Z,12Z,15Z)/O-18:0); TG(22:4(7Z,10Z,13Z,16Z)/20:4(8Z,11Z,14Z,17Z)/22:4(7Z,10Z,13Z,16Z)); TG(22:4(7Z,10Z,13Z,16Z)/20:4(8Z,11Z,14Z,17Z)/22:5(4Z,7Z,10Z,13Z,16Z)); TG(22:4(7Z,10Z,13Z,16Z)/20:4(8Z,11Z,14Z,17Z)/18:3(9Z,12Z,15Z)); TG(22:4(7Z,10Z,13Z,16Z)/20:4(8Z,11Z,14Z,17Z)/18:4(6Z,9Z,12Z,15Z)); TG(22:4(7Z,10Z,13Z,16Z)/20:4(8Z,11Z,14Z,17Z)/20:4(8Z,11Z,14Z,17Z)); TG(22:4(7Z,10Z,13Z,16Z)/20:4(8Z,11Z,14Z,17Z)/20:5(5Z,8Z,11Z,14Z,17Z)); TG(22:4(7Z,10Z,13Z,16Z)/20:4(8Z,11Z,14Z,17Z)/22:5(7Z,10Z,13Z,16Z,19Z)); TG(22:4(7Z,10Z,13Z,16Z)/20:4(8Z,11Z,14Z,17Z)/22:6(4Z,7Z,10Z,13Z,16Z,19Z)); TG(22:4(7Z,10Z,13Z,16Z)/20:4(8Z,11Z,14Z,17Z)/O-18:0); TG(22:4(7Z,10Z,13Z,16Z)/20:5(5Z,8Z,11Z,14Z,17Z)/22:4(7Z,10Z,13Z,16Z)); TG(22:4(7Z,10Z,13Z,16Z)/20:5(5Z,8Z,11Z,14Z,17Z)/22:5(4Z,7Z,10Z,13Z,16Z)); TG(22:4(7Z,10Z,13Z,16Z)/20:5(5Z,8Z,11Z,14Z,17Z)/18:3(9Z,12Z,15Z)); TG(22:4(7Z,10Z,13Z,16Z)/20:5(5Z,8Z,11Z,14Z,17Z)/18:4(6Z,9Z,12Z,15Z)); TG(22:4(7Z,10Z,13Z,16Z)/20:5(5Z,8Z,11Z,14Z,17Z)/20:4(8Z,11Z,14Z,17Z)); TG(22:4(7Z,10Z,13Z,16Z)/20:5(5Z,8Z,11Z,14Z,17Z)/20:5(5Z,8Z,11Z,14Z,17Z)); TG(22:4(7Z,10Z,13Z,16Z)/20:5(5Z,8Z,11Z,14Z,17Z)/22:5(7Z,10Z,13Z,16Z,19Z)); TG(22:4(7Z,10Z,13Z,16Z)/20:5(5Z,8Z,11Z,14Z,17Z)/22:6(4Z,7Z,10Z,13Z,16Z,19Z)); TG(22:4(7Z,10Z,13Z,16Z)/20:5(5Z,8Z,11Z,14Z,17Z)/O-18:0); TG(22:4(7Z,10Z,13Z,16Z)/22:5(7Z,10Z,13Z,16Z,19Z)/22:4(7Z,10Z,13Z,16Z)); TG(22:4(7Z,10Z,13Z,16Z)/22:5(7Z,10Z,13Z,16Z,19Z)/22:5(4Z,7Z,10Z,13Z,16Z)); TG(22:4(7Z,10Z,13Z,16Z)/22:5(7Z,10Z,13Z,16Z,19Z)/18:3(9Z,12Z,15Z)); TG(22:4(7Z,10Z,13Z,16Z)/22:5(7Z,10Z,13Z,16Z,19Z)/18:4(6Z,9Z,12Z,15Z)); TG(22:4(7Z,10Z,13Z,16Z)/22:5(7Z,10Z,13Z,16Z,19Z)/20:4(8Z,11Z,14Z,17Z)); TG(22:4(7Z,10Z,13Z,16Z)/22:5(7Z,10Z,13Z,16Z,19Z)/20:5(5Z,8Z,11Z,14Z,17Z)); TG(22:4(7Z,10Z,13Z,16Z)/22:5(7Z,10Z,13Z,16Z,19Z)/22:5(7Z,10Z,13Z,16Z,19Z)); TG(22:4(7Z,10Z,13Z,16Z)/22:5(7Z,10Z,13Z,16Z,19Z)/22:6(4Z,7Z,10Z,13Z,16Z,19Z)); TG(22:4(7Z,10Z,13Z,16Z)/22:5(7Z,10Z,13Z,16Z,19Z)/O-18:0); TG(22:4(7Z,10Z,13Z,16Z)/22:6(4Z,7Z,10Z,13Z,16Z,19Z)/22:4(7Z,10Z,13Z,16Z)); TG(22:4(7Z,10Z,13Z,16Z)/22:6(4Z,7Z,10Z,13Z,16Z,19Z)/22:5(4Z,7Z,10Z,13Z,16Z)); TG(22:4(7Z,10Z,13Z,16Z)/22:6(4Z,7Z,10Z,13Z,16Z,19Z)/18:3(9Z,12Z,15Z)); TG(22:4(7Z,10Z,13Z,16Z)/22:6(4Z,7Z,10Z,13Z,16Z,19Z)/18:4(6Z,9Z,12Z,15Z)); TG(22:4(7Z,10Z,13Z,16Z)/22:6(4Z,7Z,10Z,13Z,16Z,19Z)/20:4(8Z,11Z,14Z,17Z)); TG(22:4(7Z,10Z,13Z,16Z)/22:6(4Z,7Z,10Z,13Z,16Z,19Z)/20:5(5Z,8Z,11Z,14Z,17Z)); TG(22:4(7Z,10Z,13Z,16Z)/22:6(4Z,7Z,10Z,13Z,16Z,19Z)/22:5(7Z,10Z,13Z,16Z,19Z)); TG(22:4(7Z,10Z,13Z,16Z)/22:6(4Z,7Z,10Z,13Z,16Z,19Z)/22:6(4Z,7Z,10Z,13Z,16Z,19Z)); TG(22:4(7Z,10Z,13Z,16Z)/22:6(4Z,7Z,10Z,13Z,16Z,19Z)/O-18:0); TG(22:4(7Z,10Z,13Z,16Z)/O-18:0/22:4(7Z,10Z,13Z,16Z)); TG(22:4(7Z,10Z,13Z,16Z)/O-18:0/22:5(4Z,7Z,10Z,13Z,16Z)); TG(22:4(7Z,10Z,13Z,16Z)/O-18:0/18:3(9Z,12Z,15Z)); TG(22:4(7Z,10Z,13Z,16Z)/O-18:0/18:4(6Z,9Z,12Z,15Z)); TG(22:4(7Z,10Z,13Z,16Z)/O-18:0/20:4(8Z,11Z,14Z,17Z)); TG(22:4(7Z,10Z,13Z,16Z)/O-18:0/20:5(5Z,8Z,11Z,14Z,17Z)); TG(22:4(7Z,10Z,13Z,16Z)/O-18:0/22:5(7Z,10Z,13Z,16Z,19Z)); TG(22:4(7Z,10Z,13Z,16Z)/O-18:0/22:6(4Z,7Z,10Z,13Z,16Z,19Z)); TG(22:5(4Z,7Z,10Z,13Z,16Z)/14:0/22:5(4Z,7Z,10Z,13Z,16Z)); TG(22:5(4Z,7Z,10Z,13Z,16Z)/14:0/18:3(9Z,12Z,15Z)); TG(22:5(4Z,7Z,10Z,13Z,16Z)/14:0/18:4(6Z,9Z,12Z,15Z)); TG(22:5(4Z,7Z,10Z,13Z,16Z)/14:0/20:4(8Z,11Z,14Z,17Z)); TG(22:5(4Z,7Z,10Z,13Z,16Z)/14:0/20:5(5Z,8Z,11Z,14Z,17Z)); TG(22:5(4Z,7Z,10Z,13Z,16Z)/14:0/22:5(7Z,10Z,13Z,16Z,19Z)); TG(22:5(4Z,7Z,10Z,13Z,16Z)/14:0/22:6(4Z,7Z,10Z,13Z,16Z,19Z)); TG(22:5(4Z,7Z,10Z,13Z,16Z)/14:0/O-18:0); TG(22:5(4Z,7Z,10Z,13Z,16Z)/15:0/22:5(4Z,7Z,10Z,13Z,16Z)); TG(22:5(4Z,7Z,10Z,13Z,16Z)/15:0/18:3(9Z,12Z,15Z)); TG(22:5(4Z,7Z,10Z,13Z,16Z)/15:0/18:4(6Z,9Z,12Z,15Z)); TG(22:5(4Z,7Z,10Z,13Z,16Z)/15:0/20:4(8Z,11Z,14Z,17Z)); TG(22:5(4Z,7Z,10Z,13Z,16Z)/15:0/20:5(5Z,8Z,11Z,14Z,17Z)); TG(22:5(4Z,7Z,10Z,13Z,16Z)/15:0/22:5(7Z,10Z,13Z,16Z,19Z)); TG(22:5(4Z,7Z,10Z,13Z,16Z)/15:0/22:6(4Z,7Z,10Z,13Z,16Z,19Z)); TG(22:5(4Z,7Z,10Z,13Z,16Z)/15:0/O-18:0); TG(22:5(4Z,7Z,10Z,13Z,16Z)/16:0/22:5(4Z,7Z,10Z,13Z,16Z)); TG(22:5(4Z,7Z,10Z,13Z,16Z)/16:0/18:3(9Z,12Z,15Z)); TG(22:5(4Z,7Z,10Z,13Z,16Z)/16:0/18:4(6Z,9Z,12Z,15Z)); TG(22:5(4Z,7Z,10Z,13Z,16Z)/16:0/20:4(8Z,11Z,14Z,17Z)); TG(22:5(4Z,7Z,10Z,13Z,16Z)/16:0/20:5(5Z,8Z,11Z,14Z,17Z)); TG(22:5(4Z,7Z,10Z,13Z,16Z)/16:0/22:5(7Z,10Z,13Z,16Z,19Z)); TG(22:5(4Z,7Z,10Z,13Z,16Z)/16:0/22:6(4Z,7Z,10Z,13Z,16Z,19Z)); TG(22:5(4Z,7Z,10Z,13Z,16Z)/16:0/O-18:0); TG(22:5(4Z,7Z,10Z,13Z,16Z)/18:0/22:5(4Z,7Z,10Z,13Z,16Z)); TG(22:5(4Z,7Z,10Z,13Z,16Z)/18:0/18:3(9Z,12Z,15Z)); TG(22:5(4Z,7Z,10Z,13Z,16Z)/18:0/18:4(6Z,9Z,12Z,15Z)); TG(22:5(4Z,7Z,10Z,13Z,16Z)/18:0/20:4(8Z,11Z,14Z,17Z)); TG(22:5(4Z,7Z,10Z,13Z,16Z)/18:0/20:5(5Z,8Z,11Z,14Z,17Z)); TG(22:5(4Z,7Z,10Z,13Z,16Z)/18:0/22:5(7Z,10Z,13Z,16Z,19Z)); TG(22:5(4Z,7Z,10Z,13Z,16Z)/18:0/22:6(4Z,7Z,10Z,13Z,16Z,19Z)); TG(22:5(4Z,7Z,10Z,13Z,16Z)/18:0/O-18:0); TG(22:5(4Z,7Z,10Z,13Z,16Z)/20:0/22:5(4Z,7Z,10Z,13Z,16Z)); TG(22:5(4Z,7Z,10Z,13Z,16Z)/20:0/18:3(9Z,12Z,15Z)); TG(22:5(4Z,7Z,10Z,13Z,16Z)/20:0/18:4(6Z,9Z,12Z,15Z)); TG(22:5(4Z,7Z,10Z,13Z,16Z)/20:0/20:4(8Z,11Z,14Z,17Z)); TG(22:5(4Z,7Z,10Z,13Z,16Z)/20:0/20:5(5Z,8Z,11Z,14Z,17Z)); TG(22:5(4Z,7Z,10Z,13Z,16Z)/20:0/22:5(7Z,10Z,13Z,16Z,19Z)); TG(22:5(4Z,7Z,10Z,13Z,16Z)/20:0/22:6(4Z,7Z,10Z,13Z,16Z,19Z)); TG(22:5(4Z,7Z,10Z,13Z,16Z)/20:0/O-18:0); TG(22:5(4Z,7Z,10Z,13Z,16Z)/22:0/22:5(4Z,7Z,10Z,13Z,16Z)); TG(22:5(4Z,7Z,10Z,13Z,16Z)/22:0/18:3(9Z,12Z,15Z)); TG(22:5(4Z,7Z,10Z,13Z,16Z)/22:0/18:4(6Z,9Z,12Z,15Z)); TG(22:5(4Z,7Z,10Z,13Z,16Z)/22:0/20:4(8Z,11Z,14Z,17Z)); TG(22:5(4Z,7Z,10Z,13Z,16Z)/22:0/20:5(5Z,8Z,11Z,14Z,17Z)); TG(22:5(4Z,7Z,10Z,13Z,16Z)/22:0/22:5(7Z,10Z,13Z,16Z,19Z)); TG(22:5(4Z,7Z,10Z,13Z,16Z)/22:0/22:6(4Z,7Z,10Z,13Z,16Z,19Z)); TG(22:5(4Z,7Z,10Z,13Z,16Z)/22:0/O-18:0); TG(22:5(4Z,7Z,10Z,13Z,16Z)/24:0/22:5(4Z,7Z,10Z,13Z,16Z)); TG(22:5(4Z,7Z,10Z,13Z,16Z)/24:0/18:3(9Z,12Z,15Z)); TG(22:5(4Z,7Z,10Z,13Z,16Z)/24:0/18:4(6Z,9Z,12Z,15Z)); TG(22:5(4Z,7Z,10Z,13Z,16Z)/24:0/20:4(8Z,11Z,14Z,17Z)); TG(22:5(4Z,7Z,10Z,13Z,16Z)/24:0/20:5(5Z,8Z,11Z,14Z,17Z)); TG(22:5(4Z,7Z,10Z,13Z,16Z)/24:0/22:5(7Z,10Z,13Z,16Z,19Z)); TG(22:5(4Z,7Z,10Z,13Z,16Z)/24:0/22:6(4Z,7Z,10Z,13Z,16Z,19Z)); TG(22:5(4Z,7Z,10Z,13Z,16Z)/24:0/O-18:0); TG(22:5(4Z,7Z,10Z,13Z,16Z)/14:1(9Z)/22:5(4Z,7Z,10Z,13Z,16Z)); TG(22:5(4Z,7Z,10Z,13Z,16Z)/14:1(9Z)/18:3(9Z,12Z,15Z)); TG(22:5(4Z,7Z,10Z,13Z,16Z)/14:1(9Z)/18:4(6Z,9Z,12Z,15Z)); TG(22:5(4Z,7Z,10Z,13Z,16Z)/14:1(9Z)/20:4(8Z,11Z,14Z,17Z)); TG(22:5(4Z,7Z,10Z,13Z,16Z)/14:1(9Z)/20:5(5Z,8Z,11Z,14Z,17Z)); TG(22:5(4Z,7Z,10Z,13Z,16Z)/14:1(9Z)/22:5(7Z,10Z,13Z,16Z,19Z)); TG(22:5(4Z,7Z,10Z,13Z,16Z)/14:1(9Z)/22:6(4Z,7Z,10Z,13Z,16Z,19Z)); TG(22:5(4Z,7Z,10Z,13Z,16Z)/14:1(9Z)/O-18:0); TG(22:5(4Z,7Z,10Z,13Z,16Z)/16:1(9Z)/22:5(4Z,7Z,10Z,13Z,16Z)); TG(22:5(4Z,7Z,10Z,13Z,16Z)/16:1(9Z)/18:3(9Z,12Z,15Z)); TG(22:5(4Z,7Z,10Z,13Z,16Z)/16:1(9Z)/18:4(6Z,9Z,12Z,15Z)); TG(22:5(4Z,7Z,10Z,13Z,16Z)/16:1(9Z)/20:4(8Z,11Z,14Z,17Z)); TG(22:5(4Z,7Z,10Z,13Z,16Z)/16:1(9Z)/20:5(5Z,8Z,11Z,14Z,17Z)); TG(22:5(4Z,7Z,10Z,13Z,16Z)/16:1(9Z)/22:5(7Z,10Z,13Z,16Z,19Z)); TG(22:5(4Z,7Z,10Z,13Z,16Z)/16:1(9Z)/22:6(4Z,7Z,10Z,13Z,16Z,19Z)); TG(22:5(4Z,7Z,10Z,13Z,16Z)/16:1(9Z)/O-18:0); TG(22:5(4Z,7Z,10Z,13Z,16Z)/18:1(11Z)/22:5(4Z,7Z,10Z,13Z,16Z)); TG(22:5(4Z,7Z,10Z,13Z,16Z)/18:1(11Z)/18:3(9Z,12Z,15Z)); TG(22:5(4Z,7Z,10Z,13Z,16Z)/18:1(11Z)/18:4(6Z,9Z,12Z,15Z)); TG(22:5(4Z,7Z,10Z,13Z,16Z)/18:1(11Z)/20:4(8Z,11Z,14Z,17Z)); TG(22:5(4Z,7Z,10Z,13Z,16Z)/18:1(11Z)/20:5(5Z,8Z,11Z,14Z,17Z)); TG(22:5(4Z,7Z,10Z,13Z,16Z)/18:1(11Z)/22:5(7Z,10Z,13Z,16Z,19Z)); TG(22:5(4Z,7Z,10Z,13Z,16Z)/18:1(11Z)/22:6(4Z,7Z,10Z,13Z,16Z,19Z)); TG(22:5(4Z,7Z,10Z,13Z,16Z)/18:1(11Z)/O-18:0); TG(22:5(4Z,7Z,10Z,13Z,16Z)/18:1(9Z)/22:5(4Z,7Z,10Z,13Z,16Z)); TG(22:5(4Z,7Z,10Z,13Z,16Z)/18:1(9Z)/18:3(9Z,12Z,15Z)); TG(22:5(4Z,7Z,10Z,13Z,16Z)/18:1(9Z)/18:4(6Z,9Z,12Z,15Z)); TG(22:5(4Z,7Z,10Z,13Z,16Z)/18:1(9Z)/20:4(8Z,11Z,14Z,17Z)); TG(22:5(4Z,7Z,10Z,13Z,16Z)/18:1(9Z)/20:5(5Z,8Z,11Z,14Z,17Z)); TG(22:5(4Z,7Z,10Z,13Z,16Z)/18:1(9Z)/22:5(7Z,10Z,13Z,16Z,19Z)); TG(22:5(4Z,7Z,10Z,13Z,16Z)/18:1(9Z)/22:6(4Z,7Z,10Z,13Z,16Z,19Z)); TG(22:5(4Z,7Z,10Z,13Z,16Z)/18:1(9Z)/O-18:0); TG(22:5(4Z,7Z,10Z,13Z,16Z)/20:1(11Z)/22:5(4Z,7Z,10Z,13Z,16Z)); TG(22:5(4Z,7Z,10Z,13Z,16Z)/20:1(11Z)/18:3(9Z,12Z,15Z)); TG(22:5(4Z,7Z,10Z,13Z,16Z)/20:1(11Z)/18:4(6Z,9Z,12Z,15Z)); TG(22:5(4Z,7Z,10Z,13Z,16Z)/20:1(11Z)/20:4(8Z,11Z,14Z,17Z)); TG(22:5(4Z,7Z,10Z,13Z,16Z)/20:1(11Z)/20:5(5Z,8Z,11Z,14Z,17Z)); TG(22:5(4Z,7Z,10Z,13Z,16Z)/20:1(11Z)/22:5(7Z,10Z,13Z,16Z,19Z)); TG(22:5(4Z,7Z,10Z,13Z,16Z)/20:1(11Z)/22:6(4Z,7Z,10Z,13Z,16Z,19Z)); TG(22:5(4Z,7Z,10Z,13Z,16Z)/20:1(11Z)/O-18:0); TG(22:5(4Z,7Z,10Z,13Z,16Z)/20:3(5Z,8Z,11Z)/22:5(4Z,7Z,10Z,13Z,16Z)); TG(22:5(4Z,7Z,10Z,13Z,16Z)/20:3(5Z,8Z,11Z)/18:3(9Z,12Z,15Z)); TG(22:5(4Z,7Z,10Z,13Z,16Z)/20:3(5Z,8Z,11Z)/18:4(6Z,9Z,12Z,15Z)); TG(22:5(4Z,7Z,10Z,13Z,16Z)/20:3(5Z,8Z,11Z)/20:4(8Z,11Z,14Z,17Z)); TG(22:5(4Z,7Z,10Z,13Z,16Z)/20:3(5Z,8Z,11Z)/20:5(5Z,8Z,11Z,14Z,17Z)); TG(22:5(4Z,7Z,10Z,13Z,16Z)/20:3(5Z,8Z,11Z)/22:5(7Z,10Z,13Z,16Z,19Z)); TG(22:5(4Z,7Z,10Z,13Z,16Z)/20:3(5Z,8Z,11Z)/22:6(4Z,7Z,10Z,13Z,16Z,19Z)); TG(22:5(4Z,7Z,10Z,13Z,16Z)/20:3(5Z,8Z,11Z)/O-18:0); TG(22:5(4Z,7Z,10Z,13Z,16Z)/22:1(13Z)/22:5(4Z,7Z,10Z,13Z,16Z)); TG(22:5(4Z,7Z,10Z,13Z,16Z)/22:1(13Z)/18:3(9Z,12Z,15Z)); TG(22:5(4Z,7Z,10Z,13Z,16Z)/22:1(13Z)/18:4(6Z,9Z,12Z,15Z)); TG(22:5(4Z,7Z,10Z,13Z,16Z)/22:1(13Z)/20:4(8Z,11Z,14Z,17Z)); TG(22:5(4Z,7Z,10Z,13Z,16Z)/22:1(13Z)/20:5(5Z,8Z,11Z,14Z,17Z)); TG(22:5(4Z,7Z,10Z,13Z,16Z)/22:1(13Z)/22:5(7Z,10Z,13Z,16Z,19Z)); TG(22:5(4Z,7Z,10Z,13Z,16Z)/22:1(13Z)/22:6(4Z,7Z,10Z,13Z,16Z,19Z)); TG(22:5(4Z,7Z,10Z,13Z,16Z)/22:1(13Z)/O-18:0); TG(22:5(4Z,7Z,10Z,13Z,16Z)/24:1(15Z)/22:5(4Z,7Z,10Z,13Z,16Z)); TG(22:5(4Z,7Z,10Z,13Z,16Z)/24:1(15Z)/18:3(9Z,12Z,15Z)); TG(22:5(4Z,7Z,10Z,13Z,16Z)/24:1(15Z)/18:4(6Z,9Z,12Z,15Z)); TG(22:5(4Z,7Z,10Z,13Z,16Z)/24:1(15Z)/20:4(8Z,11Z,14Z,17Z)); TG(22:5(4Z,7Z,10Z,13Z,16Z)/24:1(15Z)/20:5(5Z,8Z,11Z,14Z,17Z)); TG(22:5(4Z,7Z,10Z,13Z,16Z)/24:1(15Z)/22:5(7Z,10Z,13Z,16Z,19Z)); TG(22:5(4Z,7Z,10Z,13Z,16Z)/24:1(15Z)/22:6(4Z,7Z,10Z,13Z,16Z,19Z)); TG(22:5(4Z,7Z,10Z,13Z,16Z)/24:1(15Z)/O-18:0); TG(22:5(4Z,7Z,10Z,13Z,16Z)/18:2(9Z,12Z)/22:5(4Z,7Z,10Z,13Z,16Z)); TG(22:5(4Z,7Z,10Z,13Z,16Z)/18:2(9Z,12Z)/18:3(9Z,12Z,15Z)); TG(22:5(4Z,7Z,10Z,13Z,16Z)/18:2(9Z,12Z)/18:4(6Z,9Z,12Z,15Z)); TG(22:5(4Z,7Z,10Z,13Z,16Z)/18:2(9Z,12Z)/20:4(8Z,11Z,14Z,17Z)); TG(22:5(4Z,7Z,10Z,13Z,16Z)/18:2(9Z,12Z)/20:5(5Z,8Z,11Z,14Z,17Z)); TG(22:5(4Z,7Z,10Z,13Z,16Z)/18:2(9Z,12Z)/22:5(7Z,10Z,13Z,16Z,19Z)); TG(22:5(4Z,7Z,10Z,13Z,16Z)/18:2(9Z,12Z)/22:6(4Z,7Z,10Z,13Z,16Z,19Z)); TG(22:5(4Z,7Z,10Z,13Z,16Z)/18:2(9Z,12Z)/O-18:0); TG(22:5(4Z,7Z,10Z,13Z,16Z)/18:3(6Z,9Z,12Z)/22:5(4Z,7Z,10Z,13Z,16Z)); TG(22:5(4Z,7Z,10Z,13Z,16Z)/18:3(6Z,9Z,12Z)/18:3(9Z,12Z,15Z)); TG(22:5(4Z,7Z,10Z,13Z,16Z)/18:3(6Z,9Z,12Z)/18:4(6Z,9Z,12Z,15Z)); TG(22:5(4Z,7Z,10Z,13Z,16Z)/18:3(6Z,9Z,12Z)/20:4(8Z,11Z,14Z,17Z)); TG(22:5(4Z,7Z,10Z,13Z,16Z)/18:3(6Z,9Z,12Z)/20:5(5Z,8Z,11Z,14Z,17Z)); TG(22:5(4Z,7Z,10Z,13Z,16Z)/18:3(6Z,9Z,12Z)/22:5(7Z,10Z,13Z,16Z,19Z)); TG(22:5(4Z,7Z,10Z,13Z,16Z)/18:3(6Z,9Z,12Z)/22:6(4Z,7Z,10Z,13Z,16Z,19Z)); TG(22:5(4Z,7Z,10Z,13Z,16Z)/18:3(6Z,9Z,12Z)/O-18:0); TG(22:5(4Z,7Z,10Z,13Z,16Z)/20:2n6/22:5(4Z,7Z,10Z,13Z,16Z)); TG(22:5(4Z,7Z,10Z,13Z,16Z)/20:2n6/18:3(9Z,12Z,15Z)); TG(22:5(4Z,7Z,10Z,13Z,16Z)/20:2n6/18:4(6Z,9Z,12Z,15Z)); TG(22:5(4Z,7Z,10Z,13Z,16Z)/20:2n6/20:4(8Z,11Z,14Z,17Z)); TG(22:5(4Z,7Z,10Z,13Z,16Z)/20:2n6/20:5(5Z,8Z,11Z,14Z,17Z)); TG(22:5(4Z,7Z,10Z,13Z,16Z)/20:2n6/22:5(7Z,10Z,13Z,16Z,19Z)); TG(22:5(4Z,7Z,10Z,13Z,16Z)/20:2n6/22:6(4Z,7Z,10Z,13Z,16Z,19Z)); TG(22:5(4Z,7Z,10Z,13Z,16Z)/20:2n6/O-18:0); TG(22:5(4Z,7Z,10Z,13Z,16Z)/20:3n6/22:5(4Z,7Z,10Z,13Z,16Z)); TG(22:5(4Z,7Z,10Z,13Z,16Z)/20:3n6/18:3(9Z,12Z,15Z)); TG(22:5(4Z,7Z,10Z,13Z,16Z)/20:3n6/18:4(6Z,9Z,12Z,15Z)); TG(22:5(4Z,7Z,10Z,13Z,16Z)/20:3n6/20:4(8Z,11Z,14Z,17Z)); TG(22:5(4Z,7Z,10Z,13Z,16Z)/20:3n6/20:5(5Z,8Z,11Z,14Z,17Z)); TG(22:5(4Z,7Z,10Z,13Z,16Z)/20:3n6/22:5(7Z,10Z,13Z,16Z,19Z)); TG(22:5(4Z,7Z,10Z,13Z,16Z)/20:3n6/22:6(4Z,7Z,10Z,13Z,16Z,19Z)); TG(22:5(4Z,7Z,10Z,13Z,16Z)/20:3n6/O-18:0); TG(22:5(4Z,7Z,10Z,13Z,16Z)/20:4(5Z,8Z,11Z,14Z)/22:5(4Z,7Z,10Z,13Z,16Z)); TG(22:5(4Z,7Z,10Z,13Z,16Z)/20:4(5Z,8Z,11Z,14Z)/18:3(9Z,12Z,15Z)); TG(22:5(4Z,7Z,10Z,13Z,16Z)/20:4(5Z,8Z,11Z,14Z)/18:4(6Z,9Z,12Z,15Z)); TG(22:5(4Z,7Z,10Z,13Z,16Z)/20:4(5Z,8Z,11Z,14Z)/20:4(8Z,11Z,14Z,17Z)); TG(22:5(4Z,7Z,10Z,13Z,16Z)/20:4(5Z,8Z,11Z,14Z)/20:5(5Z,8Z,11Z,14Z,17Z)); TG(22:5(4Z,7Z,10Z,13Z,16Z)/20:4(5Z,8Z,11Z,14Z)/22:5(7Z,10Z,13Z,16Z,19Z)); TG(22:5(4Z,7Z,10Z,13Z,16Z)/20:4(5Z,8Z,11Z,14Z)/22:6(4Z,7Z,10Z,13Z,16Z,19Z)); TG(22:5(4Z,7Z,10Z,13Z,16Z)/20:4(5Z,8Z,11Z,14Z)/O-18:0); TG(22:5(4Z,7Z,10Z,13Z,16Z)/22:2(13Z,16Z)/22:5(4Z,7Z,10Z,13Z,16Z)); TG(22:5(4Z,7Z,10Z,13Z,16Z)/22:2(13Z,16Z)/18:3(9Z,12Z,15Z)); TG(22:5(4Z,7Z,10Z,13Z,16Z)/22:2(13Z,16Z)/18:4(6Z,9Z,12Z,15Z)); TG(22:5(4Z,7Z,10Z,13Z,16Z)/22:2(13Z,16Z)/20:4(8Z,11Z,14Z,17Z)); TG(22:5(4Z,7Z,10Z,13Z,16Z)/22:2(13Z,16Z)/20:5(5Z,8Z,11Z,14Z,17Z)); TG(22:5(4Z,7Z,10Z,13Z,16Z)/22:2(13Z,16Z)/22:5(7Z,10Z,13Z,16Z,19Z)); TG(22:5(4Z,7Z,10Z,13Z,16Z)/22:2(13Z,16Z)/22:6(4Z,7Z,10Z,13Z,16Z,19Z)); TG(22:5(4Z,7Z,10Z,13Z,16Z)/22:2(13Z,16Z)/O-18:0); TG(22:5(4Z,7Z,10Z,13Z,16Z)/22:4(7Z,10Z,13Z,16Z)/22:5(4Z,7Z,10Z,13Z,16Z)); TG(22:5(4Z,7Z,10Z,13Z,16Z)/22:4(7Z,10Z,13Z,16Z)/18:3(9Z,12Z,15Z)); TG(22:5(4Z,7Z,10Z,13Z,16Z)/22:4(7Z,10Z,13Z,16Z)/18:4(6Z,9Z,12Z,15Z)); TG(22:5(4Z,7Z,10Z,13Z,16Z)/22:4(7Z,10Z,13Z,16Z)/20:4(8Z,11Z,14Z,17Z)); TG(22:5(4Z,7Z,10Z,13Z,16Z)/22:4(7Z,10Z,13Z,16Z)/20:5(5Z,8Z,11Z,14Z,17Z)); TG(22:5(4Z,7Z,10Z,13Z,16Z)/22:4(7Z,10Z,13Z,16Z)/22:5(7Z,10Z,13Z,16Z,19Z)); TG(22:5(4Z,7Z,10Z,13Z,16Z)/22:4(7Z,10Z,13Z,16Z)/22:6(4Z,7Z,10Z,13Z,16Z,19Z)); TG(22:5(4Z,7Z,10Z,13Z,16Z)/22:4(7Z,10Z,13Z,16Z)/O-18:0); TG(22:5(4Z,7Z,10Z,13Z,16Z)/22:5(4Z,7Z,10Z,13Z,16Z)/22:5(4Z,7Z,10Z,13Z,16Z)); TG(22:5(4Z,7Z,10Z,13Z,16Z)/22:5(4Z,7Z,10Z,13Z,16Z)/18:3(9Z,12Z,15Z)); TG(22:5(4Z,7Z,10Z,13Z,16Z)/22:5(4Z,7Z,10Z,13Z,16Z)/18:4(6Z,9Z,12Z,15Z)); TG(22:5(4Z,7Z,10Z,13Z,16Z)/22:5(4Z,7Z,10Z,13Z,16Z)/20:4(8Z,11Z,14Z,17Z)); TG(22:5(4Z,7Z,10Z,13Z,16Z)/22:5(4Z,7Z,10Z,13Z,16Z)/20:5(5Z,8Z,11Z,14Z,17Z)); TG(22:5(4Z,7Z,10Z,13Z,16Z)/22:5(4Z,7Z,10Z,13Z,16Z)/22:5(7Z,10Z,13Z,16Z,19Z)); TG(22:5(4Z,7Z,10Z,13Z,16Z)/22:5(4Z,7Z,10Z,13Z,16Z)/22:6(4Z,7Z,10Z,13Z,16Z,19Z)); TG(22:5(4Z,7Z,10Z,13Z,16Z)/22:5(4Z,7Z,10Z,13Z,16Z)/O-18:0); TG(22:5(4Z,7Z,10Z,13Z,16Z)/18:3(9Z,12Z,15Z)/22:5(4Z,7Z,10Z,13Z,16Z)); TG(22:5(4Z,7Z,10Z,13Z,16Z)/18:3(9Z,12Z,15Z)/18:3(9Z,12Z,15Z)); TG(22:5(4Z,7Z,10Z,13Z,16Z)/18:3(9Z,12Z,15Z)/18:4(6Z,9Z,12Z,15Z)); TG(22:5(4Z,7Z,10Z,13Z,16Z)/18:3(9Z,12Z,15Z)/20:4(8Z,11Z,14Z,17Z)); TG(22:5(4Z,7Z,10Z,13Z,16Z)/18:3(9Z,12Z,15Z)/20:5(5Z,8Z,11Z,14Z,17Z)); TG(22:5(4Z,7Z,10Z,13Z,16Z)/18:3(9Z,12Z,15Z)/22:5(7Z,10Z,13Z,16Z,19Z)); TG(22:5(4Z,7Z,10Z,13Z,16Z)/18:3(9Z,12Z,15Z)/22:6(4Z,7Z,10Z,13Z,16Z,19Z)); TG(22:5(4Z,7Z,10Z,13Z,16Z)/18:3(9Z,12Z,15Z)/O-18:0); TG(22:5(4Z,7Z,10Z,13Z,16Z)/18:4(6Z,9Z,12Z,15Z)/22:5(4Z,7Z,10Z,13Z,16Z)); TG(22:5(4Z,7Z,10Z,13Z,16Z)/18:4(6Z,9Z,12Z,15Z)/18:3(9Z,12Z,15Z)); TG(22:5(4Z,7Z,10Z,13Z,16Z)/18:4(6Z,9Z,12Z,15Z)/18:4(6Z,9Z,12Z,15Z)); TG(22:5(4Z,7Z,10Z,13Z,16Z)/18:4(6Z,9Z,12Z,15Z)/20:4(8Z,11Z,14Z,17Z)); TG(22:5(4Z,7Z,10Z,13Z,16Z)/18:4(6Z,9Z,12Z,15Z)/20:5(5Z,8Z,11Z,14Z,17Z)); TG(22:5(4Z,7Z,10Z,13Z,16Z)/18:4(6Z,9Z,12Z,15Z)/22:5(7Z,10Z,13Z,16Z,19Z)); TG(22:5(4Z,7Z,10Z,13Z,16Z)/18:4(6Z,9Z,12Z,15Z)/22:6(4Z,7Z,10Z,13Z,16Z,19Z)); TG(22:5(4Z,7Z,10Z,13Z,16Z)/18:4(6Z,9Z,12Z,15Z)/O-18:0); TG(22:5(4Z,7Z,10Z,13Z,16Z)/20:4(8Z,11Z,14Z,17Z)/22:5(4Z,7Z,10Z,13Z,16Z)); TG(22:5(4Z,7Z,10Z,13Z,16Z)/20:4(8Z,11Z,14Z,17Z)/18:3(9Z,12Z,15Z)); TG(22:5(4Z,7Z,10Z,13Z,16Z)/20:4(8Z,11Z,14Z,17Z)/18:4(6Z,9Z,12Z,15Z)); TG(22:5(4Z,7Z,10Z,13Z,16Z)/20:4(8Z,11Z,14Z,17Z)/20:4(8Z,11Z,14Z,17Z)); TG(22:5(4Z,7Z,10Z,13Z,16Z)/20:4(8Z,11Z,14Z,17Z)/20:5(5Z,8Z,11Z,14Z,17Z)); TG(22:5(4Z,7Z,10Z,13Z,16Z)/20:4(8Z,11Z,14Z,17Z)/22:5(7Z,10Z,13Z,16Z,19Z)); TG(22:5(4Z,7Z,10Z,13Z,16Z)/20:4(8Z,11Z,14Z,17Z)/22:6(4Z,7Z,10Z,13Z,16Z,19Z)); TG(22:5(4Z,7Z,10Z,13Z,16Z)/20:4(8Z,11Z,14Z,17Z)/O-18:0); TG(22:5(4Z,7Z,10Z,13Z,16Z)/20:5(5Z,8Z,11Z,14Z,17Z)/22:5(4Z,7Z,10Z,13Z,16Z)); TG(22:5(4Z,7Z,10Z,13Z,16Z)/20:5(5Z,8Z,11Z,14Z,17Z)/18:3(9Z,12Z,15Z)); TG(22:5(4Z,7Z,10Z,13Z,16Z)/20:5(5Z,8Z,11Z,14Z,17Z)/18:4(6Z,9Z,12Z,15Z)); TG(22:5(4Z,7Z,10Z,13Z,16Z)/20:5(5Z,8Z,11Z,14Z,17Z)/20:4(8Z,11Z,14Z,17Z)); TG(22:5(4Z,7Z,10Z,13Z,16Z)/20:5(5Z,8Z,11Z,14Z,17Z)/20:5(5Z,8Z,11Z,14Z,17Z)); TG(22:5(4Z,7Z,10Z,13Z,16Z)/20:5(5Z,8Z,11Z,14Z,17Z)/22:5(7Z,10Z,13Z,16Z,19Z)); TG(22:5(4Z,7Z,10Z,13Z,16Z)/20:5(5Z,8Z,11Z,14Z,17Z)/22:6(4Z,7Z,10Z,13Z,16Z,19Z)); TG(22:5(4Z,7Z,10Z,13Z,16Z)/20:5(5Z,8Z,11Z,14Z,17Z)/O-18:0); TG(22:5(4Z,7Z,10Z,13Z,16Z)/22:5(7Z,10Z,13Z,16Z,19Z)/22:5(4Z,7Z,10Z,13Z,16Z)); TG(22:5(4Z,7Z,10Z,13Z,16Z)/22:5(7Z,10Z,13Z,16Z,19Z)/18:3(9Z,12Z,15Z)); TG(22:5(4Z,7Z,10Z,13Z,16Z)/22:5(7Z,10Z,13Z,16Z,19Z)/18:4(6Z,9Z,12Z,15Z)); TG(22:5(4Z,7Z,10Z,13Z,16Z)/22:5(7Z,10Z,13Z,16Z,19Z)/20:4(8Z,11Z,14Z,17Z)); TG(22:5(4Z,7Z,10Z,13Z,16Z)/22:5(7Z,10Z,13Z,16Z,19Z)/20:5(5Z,8Z,11Z,14Z,17Z)); TG(22:5(4Z,7Z,10Z,13Z,16Z)/22:5(7Z,10Z,13Z,16Z,19Z)/22:5(7Z,10Z,13Z,16Z,19Z)); TG(22:5(4Z,7Z,10Z,13Z,16Z)/22:5(7Z,10Z,13Z,16Z,19Z)/22:6(4Z,7Z,10Z,13Z,16Z,19Z)); TG(22:5(4Z,7Z,10Z,13Z,16Z)/22:5(7Z,10Z,13Z,16Z,19Z)/O-18:0); TG(22:5(4Z,7Z,10Z,13Z,16Z)/22:6(4Z,7Z,10Z,13Z,16Z,19Z)/22:5(4Z,7Z,10Z,13Z,16Z)); TG(22:5(4Z,7Z,10Z,13Z,16Z)/22:6(4Z,7Z,10Z,13Z,16Z,19Z)/18:3(9Z,12Z,15Z)); TG(22:5(4Z,7Z,10Z,13Z,16Z)/22:6(4Z,7Z,10Z,13Z,16Z,19Z)/18:4(6Z,9Z,12Z,15Z)); TG(22:5(4Z,7Z,10Z,13Z,16Z)/22:6(4Z,7Z,10Z,13Z,16Z,19Z)/20:4(8Z,11Z,14Z,17Z))